Biosynthesis of nucleotide sugars - Gemmata obscuriglobus
KEGG pathway gog01250
Organism: Gemmata obscuriglobus (Prokaryotes > Bacteria > Planctomycetota > Gemmata)
Projected from a reference pathway through KEGG orthologs, so not all of it need apply to this organism.
Class: Pathway map

[ADP-LDmanHep biosynthesis, sedoheptulose-7P => ADP-LDmanHep (module M00064, complete in this genome)]
(1) Sedoheptulose 7-phosphate <=> D-glycero-beta-D-manno-Heptose 7-phosphate (R05645, EC 5.3.1.28). Catalysed by D-sedoheptulose 7-phosphate isomerase: C1280_15955, C1280_17635.
(2) D-glycero-beta-D-manno-Heptose 7-phosphate => D-glycero-beta-D-manno-Heptose 1,7-bisphosphate. ATP + D-glycero-beta-D-manno-Heptose 7-phosphate <=> ADP + D-glycero-beta-D-manno-Heptose 1,7-bisphosphate (R05646, EC 2.7.1.167). Catalysed by D-beta-D-heptose 7-phosphate kinase / D-beta-D-heptose 1-phosphate adenosyltransferase: rfaE2 (C1280_11300).
(3) D-glycero-beta-D-manno-Heptose 1,7-bisphosphate => D-glycero-beta-D-manno-Heptose 1-phosphate. D-glycero-beta-D-manno-Heptose 1,7-bisphosphate + H2O <=> D-glycero-beta-D-manno-Heptose 1-phosphate + Orthophosphate (R05647, EC 3.1.3.82). Catalysed by D-glycero-D-manno-heptose 1,7-bisphosphate phosphatase: C1280_03060, C1280_17630.
(4) D-glycero-beta-D-manno-Heptose 1-phosphate => ADP-D-glycero-beta-D-manno-heptose. ATP + D-glycero-beta-D-manno-Heptose 1-phosphate <=> Diphosphate + ADP-D-glycero-beta-D-manno-heptose (R05644, EC 2.7.7.70). Catalysed by D-beta-D-heptose 7-phosphate kinase / D-beta-D-heptose 1-phosphate adenosyltransferase: rfaE2.
(5) ADP-D-glycero-beta-D-manno-heptose <=> ADP-L-glycero-beta-D-manno-heptose (R05176, EC 5.1.3.20). Catalysed by ADP-L-glycero-D-manno-heptose 6-epimerase: rfaD (C1280_23325).

[CMP-KDO biosynthesis, ribulose-5P => CMP-KDO (module M00063, complete in this genome)]
(1) D-Ribulose 5-phosphate => D-Arabinose 5-phosphate. D-Arabinose 5-phosphate <=> D-Ribulose 5-phosphate (R01530, EC 5.3.1.13). Catalysed by arabinose-5-phosphate isomerase: C1280_09045.
(2) D-Arabinose 5-phosphate => 3-Deoxy-D-manno-octulosonate 8-phosphate. 3-Deoxy-D-manno-octulosonate 8-phosphate + Orthophosphate <=> Phosphoenolpyruvate + D-Arabinose 5-phosphate + H2O (R03254, EC 2.5.1.55). Catalysed by 2-dehydro-3-deoxyphosphooctonate aldolase (KDO 8-P synthase): C1280_17345.
(3) 3-Deoxy-D-manno-octulosonate 8-phosphate => 3-Deoxy-D-manno-octulosonate. 3-Deoxy-D-manno-octulosonate 8-phosphate + H2O <=> 3-Deoxy-D-manno-octulosonate + Orthophosphate (R03350, EC 3.1.3.45). Catalysed by 3-deoxy-D-manno-octulosonate 8-phosphate phosphatase (KDO 8-P phosphatase): C1280_09050.
(4) 3-Deoxy-D-manno-octulosonate => CMP-3-deoxy-D-manno-octulosonate. CTP + 3-Deoxy-D-manno-octulosonate <=> Diphosphate + CMP-3-deoxy-D-manno-octulosonate (R03351, EC 2.7.7.38). Catalysed by 3-deoxy-manno-octulosonate cytidylyltransferase (CMP-KDO synthetase): kdsB (C1280_04610).

[dTDP-L-Rha biosynthesis, Glc-1P => dTDP-L-Rha (module M00793, complete in this genome)]
(1) D-Glucose 1-phosphate => dTDP-glucose. dTTP + D-Glucose 1-phosphate <=> Diphosphate + dTDP-glucose (R02328, EC 2.7.7.24). Catalysed by glucose-1-phosphate thymidylyltransferase: C1280_35590.
(2) dTDP-glucose => dTDP-4-oxo-6-deoxy-D-glucose. dTDP-glucose <=> dTDP-4-oxo-6-deoxy-D-glucose + H2O (R06513, EC 4.2.1.46). Catalysed by dTDP-glucose 4,6-dehydratase: C1280_32100, rfbB (C1280_35585).
(3) dTDP-4-oxo-6-deoxy-D-glucose <=> dTDP-4-dehydro-beta-L-rhamnose (R06514, EC 5.1.3.13). Catalysed by dTDP-4-dehydrorhamnose 3,5-epimerase: rfbC (C1280_04510), C1280_20830.
(4) dTDP-4-dehydro-beta-L-rhamnose => dTDP-L-rhamnose. dTDP-L-rhamnose + NADP+ <=> dTDP-4-dehydro-beta-L-rhamnose + NADPH + H+ (R02777, EC 1.1.1.133). Catalysed by dTDP-4-dehydrorhamnose reductase: rfbD (C1280_03375), C1280_20320.

[UDP-Glc biosynthesis, Glc => UDP-Glc (module M00549, complete in this genome)]
(1) alpha-D-Glucose => alpha-D-Glucose 6-phosphate. ATP + alpha-D-Glucose <=> ADP + alpha-D-Glucose 6-phosphate (R01786, EC 2.7.1.2). Catalysed by glucokinase: C1280_04410, C1280_04430, C1280_04445.
(2) alpha-D-Glucose 6-phosphate => D-Glucose 1-phosphate. D-Glucose 1-phosphate <=> alpha-D-Glucose 6-phosphate (R00959, EC 5.4.2.2). Catalysed by phosphoglucomutase: C1280_09445.
(3) D-Glucose 1-phosphate => UDP-glucose. UTP + D-Glucose 1-phosphate <=> Diphosphate + UDP-glucose (R00289, EC 2.7.7.9). Catalysed by UTP--glucose-1-phosphate uridylyltransferase: C1280_23075.

[GDP-Man biosynthesis, Fru-6P => GDP-Man (module M01000, complete in this genome)]
(1) D-Fructose 6-phosphate <=> D-Mannose 6-phosphate. D-Mannose 6-phosphate <=> D-Fructose 6-phosphate (R00772, EC 5.3.1.8). Catalysed by mannose-6-phosphate isomerase: C1280_30735.
(2) D-Mannose 6-phosphate <=> D-Mannose 1-phosphate (R01818, EC 5.4.2.8). Catalysed by phosphomannomutase: glmM (C1280_12580).
(3) D-Mannose 1-phosphate => GDP-mannose. GTP + D-Mannose 1-phosphate <=> Diphosphate + GDP-mannose (R00885, EC 2.7.7.13). Catalysed by mannose-1-phosphate guanylyltransferase: C1280_16115.

[GDP-D-Rha biosynthesis, GDP-Man => GDP-D-Rha (module M01018, complete in this genome)]
(1) GDP-mannose => GDP-4-dehydro-6-deoxy-D-mannose. GDP-mannose <=> GDP-4-dehydro-6-deoxy-D-mannose + H2O (R00888, EC 4.2.1.47). Catalysed by GDPmannose 4,6-dehydratase: gmd (C1280_12465).
(2) GDP-4-dehydro-6-deoxy-D-mannose => GDP-6-deoxy-D-mannose. GDP-6-deoxy-D-mannose + NAD+ <=> GDP-4-dehydro-6-deoxy-D-mannose + NADH + H+ (R03397, EC 1.1.1.281). Catalysed by GDP-4-dehydro-6-deoxy-D-mannose reductase: C1280_12470. Alternatively: GDP-6-deoxy-D-mannose + NADP+ <=> GDP-4-dehydro-6-deoxy-D-mannose + NADPH + H+ (R03399, EC 1.1.1.281). Catalysed by GDP-4-dehydro-6-deoxy-D-mannose reductase: C1280_12470.

[UDP-Galf biosynthesis, UDP-Glc => UDP-Galf (module M01004, complete in this genome)]
(1) UDP-glucose <=> UDP-alpha-D-galactose (R00291, EC 5.1.3.2). Catalysed by UDP-glucose 4-epimerase: C1280_07560, C1280_12745, galE (C1280_18315), C1280_26415.
(2) UDP-alpha-D-galactose <=> UDP-alpha-D-galactofuranose (R00505, EC 5.4.99.9). Catalysed by UDP-galactopyranose mutase: glf (C1280_05580), C1280_20310.

[GDP-DDmanHep biosynthesis, sedoheptulose-7P => GDP-DDmanHep (module M01028, partly present)]
(1) Sedoheptulose 7-phosphate <=> D-glycero-alpha-D-manno-Heptose 7-phosphate (R09769, EC 5.3.1.28). Catalysed by D-sedoheptulose 7-phosphate isomerase: C1280_15955, C1280_17635.
(2) D-glycero-alpha-D-manno-Heptose 7-phosphate => D-glycero-alpha-D-manno-Heptose 1,7-bisphosphate. D-glycero-alpha-D-manno-Heptose 7-phosphate + ATP <=> D-glycero-alpha-D-manno-Heptose 1,7-bisphosphate + ADP (R09770, EC 2.7.1.168). Catalysed by D-glycero-alpha-D-manno-heptose-7-phosphate kinase: C1280_05615, C1280_17645.
(3) D-glycero-alpha-D-manno-Heptose 1,7-bisphosphate => D-glycero-alpha-D-manno-Heptose 1-phosphate. D-glycero-alpha-D-manno-Heptose 1,7-bisphosphate + H2O <=> D-glycero-alpha-D-manno-Heptose 1-phosphate + Orthophosphate (R09771, EC 3.1.3.83). Catalysed by D-glycero-D-manno-heptose 1,7-bisphosphate phosphatase: C1280_03060, C1280_17630.
(4) D-glycero-alpha-D-manno-Heptose 1-phosphate => GDP-D-glycero-alpha-D-manno-heptose. Reaction R09772. No gene is listed for this step.

[UDP-GlcNAc biosynthesis, eukaryotes, Fru-6P => UDP-GlcNAc (module M00892, partly present)]
(1) D-Fructose 6-phosphate => D-Glucosamine 6-phosphate. L-Glutamine + D-Fructose 6-phosphate <=> L-Glutamate + D-Glucosamine 6-phosphate (R00768, EC 2.6.1.16). Catalysed by glutamine---fructose-6-phosphate transaminase (isomerizing): glmS (C1280_28695).
(2) D-Glucosamine 6-phosphate => N-Acetyl-D-glucosamine 6-phosphate. Reaction R02058. No gene is listed for this step.
(3) N-Acetyl-D-glucosamine 6-phosphate => N-Acetyl-alpha-D-glucosamine 1-phosphate. Reaction R08193. No gene is listed for this step.
(4) N-Acetyl-alpha-D-glucosamine 1-phosphate => UDP-N-acetyl-alpha-D-glucosamine. UTP + N-Acetyl-alpha-D-glucosamine 1-phosphate <=> Diphosphate + UDP-N-acetyl-alpha-D-glucosamine (R00416, EC 2.7.7.23). Catalysed by UDP-N-acetylglucosamine/UDP-N-acetylgalactosamine diphosphorylase: C1280_12260.

[Further reactions]
- UDP-N-acetyl-3-(1-carboxyvinyl)-D-glucosamine => UDP-N-acetylmuramate. UDP-N-acetylmuramate + NAD+ <=> UDP-N-acetyl-3-(1-carboxyvinyl)-D-glucosamine + NADH + H+ (R03191, EC 1.3.1.98). Catalysed by UDP-N-acetylmuramate dehydrogenase: murB (C1280_13855).
- UDP-N-acetyl-3-(1-carboxyvinyl)-D-glucosamine => UDP-N-acetylmuramate. UDP-N-acetylmuramate + NADP+ <=> UDP-N-acetyl-3-(1-carboxyvinyl)-D-glucosamine + NADPH + H+ (R03192, EC 1.3.1.98). Catalysed by UDP-N-acetylmuramate dehydrogenase: murB.
- D-Glucose 1-phosphate => CDP-glucose. CTP + D-Glucose 1-phosphate <=> Diphosphate + CDP-glucose (R00956, EC 2.7.7.33). Catalysed by glucose-1-phosphate cytidylyltransferase: rfbF (C1280_04525).
- CDP-4-dehydro-6-deoxy-D-glucose => CDP-4-dehydro-3,6-dideoxy-D-glucose. CDP-4-dehydro-3,6-dideoxy-D-glucose + NAD+ + H2O <=> CDP-4-dehydro-6-deoxy-D-glucose + NADH + H+ (R03391, EC 1.17.1.1). Catalysed by CDP-4-dehydro-6-deoxyglucose reductase, E1: C1280_05595.
- CDP-4-dehydro-6-deoxy-D-glucose => CDP-4-dehydro-3,6-dideoxy-D-glucose. CDP-4-dehydro-3,6-dideoxy-D-glucose + NADP+ + H2O <=> CDP-4-dehydro-6-deoxy-D-glucose + NADPH + H+ (R03392, EC 1.17.1.1). Catalysed by CDP-4-dehydro-6-deoxyglucose reductase, E1: C1280_05595.
- UDP-N-acetyl-alpha-D-glucosamine => UDP-N-acetyl-2-amino-2-deoxy-D-glucuronate. UDP-N-acetyl-alpha-D-glucosamine + 2 NAD+ + H2O <=> UDP-N-acetyl-2-amino-2-deoxy-D-glucuronate + 2 NADH + 2 H+ (R00421, EC 1.1.1.136). Catalysed by UDP-N-acetyl-D-glucosamine dehydrogenase: C1280_13670.
- UDP-N-acetyl-2-amino-2-deoxy-D-glucuronate => UDP-2-acetamido-2-deoxy-alpha-D-ribo-hex-3-uluronate. UDP-N-acetyl-2-amino-2-deoxy-D-glucuronate + NAD+ <=> UDP-2-acetamido-2-deoxy-alpha-D-ribo-hex-3-uluronate + NADH + H+ (R10140, EC 1.1.1.335). Catalysed by UDP-N-acetyl-2-amino-2-deoxyglucuronate dehydrogenase: C1280_16480, C1280_30365.
- N-Acetyl-alpha-D-galactosamine 1-phosphate => UDP-N-acetyl-D-galactosamine. UTP + N-Acetyl-alpha-D-galactosamine 1-phosphate <=> Diphosphate + UDP-N-acetyl-D-galactosamine (R10183, EC 2.7.7.83). Catalysed by UDP-N-acetylglucosamine/UDP-N-acetylgalactosamine diphosphorylase: C1280_12260.
- 1,6-Anhydro-N-acetyl-beta-muramate => N-Acetylmuramic acid 6-phosphate. ATP + 1,6-Anhydro-N-acetyl-beta-muramate + H2O <=> ADP + N-Acetylmuramic acid 6-phosphate (R12755, EC 2.7.1.170). Catalysed by anhydro-N-acetylmuramic acid kinase: C1280_29040.
- UDP-glucose => UDP-glucuronate. UDP-glucose + H2O + 2 NAD+ <=> UDP-glucuronate + 2 NADH + 2 H+ (R00286, EC 1.1.1.22). Catalysed by UDPglucose 6-dehydrogenase: C1280_12750, C1280_13940.
- alpha-D-Galactose 1-phosphate => UDP-alpha-D-galactose. UDP-glucose + alpha-D-Galactose 1-phosphate <=> D-Glucose 1-phosphate + UDP-alpha-D-galactose (R00955, EC 2.7.7.12). Catalysed by UDPglucose--hexose-1-phosphate uridylyltransferase: galT (C1280_10820).
- GDP-4-dehydro-6-deoxy-D-mannose => GDP-L-fucose. GDP-L-fucose + NADP+ <=> GDP-4-dehydro-6-deoxy-D-mannose + NADPH + H+ (R05692, EC 1.1.1.271). Catalysed by GDP-L-fucose synthase: C1280_05610, C1280_21685, C1280_25740.
- D-Glucose 1-phosphate => ADP-glucose. ATP + D-Glucose 1-phosphate <=> Diphosphate + ADP-glucose (R00948, EC 2.7.7.27). Catalysed by glucose-1-phosphate adenylyltransferase: C1280_04930, glgC (C1280_31480).
- alpha-D-Glucose 6-phosphate <=> D-Fructose 6-phosphate (R13199, EC 5.3.1.9). Catalysed by glucose-6-phosphate isomerase: C1280_15515, C1280_36655.
- UDP-L-arabinose <=> UDP-L-arabinofuranose (R09009, EC 5.4.99.9). Catalysed by UDP-galactopyranose mutase: glf, C1280_20310.
- D-Fructose => D-Fructose 6-phosphate. ATP + D-Fructose <=> ADP + D-Fructose 6-phosphate (R00760, EC 2.7.1.4). Catalysed by fructokinase: C1280_31295.

[Modules complete in this genome]
- CMP-KDO biosynthesis, ribulose-5P => CMP-KDO (M00063)
- ADP-LDmanHep biosynthesis, sedoheptulose-7P => ADP-LDmanHep (M00064)
- UDP-Glc biosynthesis, Glc => UDP-Glc (M00549)
- dTDP-L-Rha biosynthesis, Glc-1P => dTDP-L-Rha (M00793)
- GDP-L-Fuc biosynthesis, GDP-Man => GDP-L-Fuc (M01016)
- UDP-Galf biosynthesis, UDP-Glc => UDP-Galf (M01004)
- GDP-Man biosynthesis, Fru-6P => GDP-Man (M01000)
- GDP-D-Rha biosynthesis, GDP-Man => GDP-D-Rha (M01018)
